Alternate Carbon Metabolism in an organism or community that the file does not name
Subsystem of SRR9274784.asm1 (Gibbons-Lab/2021_microbiome_course_data), a genome-scale metabolic model of an organism or community that the file does not name. It holds 116 reactions and 83 genes.
The model file names no subsystems; reactions are grouped by the subsystem or pathway that their identifiers have in BiGG, VMH, KEGG or MetaCyc, so a group may be only a fragment of its pathway.

1. S-Propane-1,2-diol facilitated transport (12PPDt)
   (S)-Propane-1,2-diol [extracellular space] <=> (S)-Propane-1,2-diol [cytosol]
   Genes: k141_303_50

2. Lacaldehyde reductase (S-propane-1,2-diol forming) (LCARS), EC 1.1.1.77
   H+ + L-Lactaldehyde + Nicotinamide adenine dinucleotide - reduced <=> (S)-Propane-1,2-diol + Nicotinamide adenine dinucleotide  (cytosol)
   Genes: k141_264_97 or k141_270_15 or k141_853_145

3. 1,3-propanediol dehydrogenase (13PPDH2)
   3-Hydroxypropanal + H+ + Nicotinamide adenine dinucleotide phosphate - reduced <=> 1,3-Propanediol + Nicotinamide adenine dinucleotide phosphate  (cytosol)
   Genes: k141_270_15

4. 2-dehydro-3-deoxy-D-arabinonate Aldolase (2DDARAA)
   2-dehydro-3-deoxy-D-arabinonate <=> Glycolaldehyde + Pyruvate  (cytosol)
   Genes: k141_303_119

5. 2-dehydro-D-gluconate reductase (NADH) (2DGLCNRx)
   2-Dehydro-D-gluconate + H+ + Nicotinamide adenine dinucleotide - reduced => D-Gluconate + Nicotinamide adenine dinucleotide  (cytosol)
   Genes: k141_584_2

6. 5-keto-D-gluconate 5-reductase (5DKGR)
   D-Gluconate + Nicotinamide adenine dinucleotide <=> 5-Dehydro-D-gluconate + H+ + Nicotinamide adenine dinucleotide - reduced  (cytosol)
   Genes: k141_515_31

7. 5-dehydro-D-gluconate reductase (5DGLCNR), EC 1.1.1.69
   5-Dehydro-D-gluconate + H+ + Nicotinamide adenine dinucleotide phosphate - reduced => D-Gluconate + Nicotinamide adenine dinucleotide phosphate  (cytosol)
   Genes: k141_515_31

8. Gluconokinase (GNK), EC 2.7.1.12
   ATP + D-Gluconate => 6-Phospho-D-gluconate + ADP + H+  (cytosol)
   Genes: k141_163_26 or k141_492_44

9. Phosphogluconate phosphatase (GNP)
   6-Phospho-D-gluconate + H2O => D-Gluconate + Phosphate  (cytosol)
   Genes: k141_867_28

10. L-idonate 5-dehydrogenase (IDOND), EC 1.1.1.264, 1.1.1.366
   5-Dehydro-D-gluconate + H+ + Nicotinamide adenine dinucleotide - reduced <=> L-Idonate + Nicotinamide adenine dinucleotide  (cytosol)

11. 2-dehydro-D-gluconate reductase (NADPH) (2DGLCNRy), EC 1.1.1.215
   2-Dehydro-D-gluconate + H+ + Nicotinamide adenine dinucleotide phosphate - reduced => D-Gluconate + Nicotinamide adenine dinucleotide phosphate  (cytosol)
   Genes: k141_584_2

12. Arbutin 6-phosphate glucohydrolase (AB6PGH), EC 3.2.1.86
   Arbutin 6-phosphate + H2O => D-Glucose 6-phosphate + Hydroquinone  (cytosol)
   Genes: k141_361_2

13. Phosphoglucomutase (PGMT), EC 5.4.2.2, 5.4.2.5, 5.4.2.8
   D-Glucose 1-phosphate <=> D-Glucose 6-phosphate  (cytosol)
   Genes: k141_264_139 or k141_428_2 or k141_736_14 or k141_867_28

14. N-acetylmuramate 6-phosphate hydrolase (ACM6PH), EC 4.2.1.126
   N-acetylmuramate 6-phosphate + H2O => N-Acetyl-D-glucosamine 6-phosphate + D-Lactate  (cytosol)

15. N-acetylglucosamine-6-phosphate deacetylase (AGDC), EC 3.5.1.25
   N-Acetyl-D-glucosamine 6-phosphate + H2O => Acetate + D-Glucosamine 6-phosphate  (cytosol)
   Genes: k141_358_104

16. Glucosamine-6-phosphate deaminase (G6PDA), EC 3.5.99.6
   D-Glucosamine 6-phosphate + H2O => D-Fructose 6-phosphate + Ammonium  (cytosol)
   Genes: k141_358_105

17. D-fructose 6-phosphate phosphatase (F6PP)
   D-Fructose 6-phosphate + H2O => D-Fructose + Phosphate  (cytosol)
   Genes: k141_853_65

18. Hexokinase (D-fructose:ATP) (HEX7), EC 2.7.1.1, 2.7.1.4
   ATP + D-Fructose => ADP + D-Fructose 6-phosphate + H+  (cytosol)
   Genes: k141_264_78 or k141_270_18 or k141_358_107 or k141_358_109 or k141_530_22

19. Mannitol-1-phosphate 5-dehydrogenase (M1PD), EC 1.1.1.17
   D-Mannitol 1-phosphate + Nicotinamide adenine dinucleotide <=> D-Fructose 6-phosphate + H+ + Nicotinamide adenine dinucleotide - reduced  (cytosol)

20. Mannose-6-phosphate isomerase (MAN6PI), EC 5.3.1.8
   D-Mannose 6-phosphate <=> D-Fructose 6-phosphate  (cytosol)
   Genes: k141_174_57 or k141_306_31

21. Sorbitol-6-phosphate dehydrogenase (SBTPD), EC 1.1.1.140
   Nicotinamide adenine dinucleotide + D-Sorbitol 6-phosphate <=> D-Fructose 6-phosphate + H+ + Nicotinamide adenine dinucleotide - reduced  (cytosol)

22. Xylose isomerase (XYLI2), EC 5.3.1.5
   D-Glucose <=> D-Fructose  (cytosol)
   Genes: k141_264_67

23. N-acetylmannosamine 6-phosphate epimerase (AMANAPEr), EC 5.1.3.9
   N-Acetyl-D-mannosamine 6-phosphate <=> N-Acetyl-D-glucosamine 6-phosphate  (cytosol)

24. N-Acetylneuraminate lyase (ACNML), EC 4.1.3.3
   N-Acetylneuraminate => N-Acetyl-D-mannosamine + Pyruvate  (cytosol)
   Genes: k141_736_18

25. N-acetyl-D-mannosamine kinase (AMANK), EC 2.7.1.60
   N-Acetyl-D-mannosamine + ATP => N-Acetyl-D-mannosamine 6-phosphate + ADP + H+  (cytosol)
   Genes: k141_264_52 or k141_264_80

26. Adenosine hydrolase (ADNUC), EC 3.2.2.1, 3.2.2.7, 3.2.2.8
   Adenosine + H2O => Adenine + D-Ribose  (cytosol)
   Genes: k141_13_1 or k141_270_17 or k141_303_143

27. Ribokinase (RBK), EC 2.7.1.15
   ATP + D-Ribose => ADP + H+ + Alpha-D-Ribose 5-phosphate  (cytosol)
   Genes: k141_270_14 or k141_270_24 or k141_530_22

28. Phosphopentomutase (PPM), EC 5.4.2.2, 5.4.2.7
   Alpha-D-Ribose 1-phosphate <=> Alpha-D-Ribose 5-phosphate  (cytosol)
   Genes: k141_264_139 or k141_736_14

29. Ribose 5-phosphate phosphatase (R5PP)
   H2O + Alpha-D-Ribose 5-phosphate => Phosphate + D-Ribose  (cytosol)
   Genes: k141_853_65

30. Alcohol dehydrogenase (methanol) (ALCD1), EC 1.1.1.244
   Methanol + Nicotinamide adenine dinucleotide <=> Formaldehyde + H+ + Nicotinamide adenine dinucleotide - reduced  (cytosol)
   Genes: k141_264_97

31. Alcohol dehydrogenase (butanol) (ALCD4), EC 1.1.1.-
   Butanol + Nicotinamide adenine dinucleotide <=> Butanal + H+ + Nicotinamide adenine dinucleotide - reduced  (cytosol)
   Genes: k141_264_97 or k141_457_51

32. Aldehyde dehydrogenase (butanal, NAD) (ALDD4)
   Butanal + H2O + Nicotinamide adenine dinucleotide => Butyrate (n-C4:0) + 2 H+ + Nicotinamide adenine dinucleotide - reduced  (cytosol)
   Genes: k141_853_145

33. Aldehyde dehydrogenase (phenylacetaldehyde, NAD) (ALDD19xr), EC 1.2.1.39, 1.2.1.5
   H2O + Nicotinamide adenine dinucleotide + Phenylacetaldehyde <=> 2 H+ + Nicotinamide adenine dinucleotide - reduced + Phenylacetic acid  (cytosol)
   Genes: k141_853_145

34. Aldehyde dehydrogenase (propanal, NADP) (ALDD3y)
   H2O + Nicotinamide adenine dinucleotide phosphate + Propanal => 2 H+ + Nicotinamide adenine dinucleotide phosphate - reduced + Propionate (n-C3:0)  (cytosol)
   Genes: k141_270_15

35. Propionate kinase (PPAKr), EC 2.7.2.15
   ADP + Propanoyl phosphate <=> ATP + Propionate (n-C3:0)  (cytosol)
   Genes: k141_664_6

36. L-arabinose isomerase (ARAI), EC 5.3.1.4, 5.3.1.5
   L-Arabinose <=> L-Ribulose  (cytosol)
   Genes: k141_163_24

37. L-ribulokinase (L-ribulose) (RBK_L1), EC 2.7.1.16
   ATP + L-Ribulose => ADP + H+ + L-Ribulose 5-phosphate  (cytosol)
   Genes: k141_107_2 or k141_163_26

38. L-ribulose-phosphate 4-epimerase (RBP4E), EC 5.1.3.4
   L-Ribulose 5-phosphate <=> D-Xylulose 5-phosphate  (cytosol)
   Genes: k141_163_25 or k141_853_204

39. L-ascorbate 6-phosphate lactonase (ASCBPL), EC 3.1.1.-
   L-ascorbate-6-phosphate + H2O => 3-keto-L-gulonate-6-phosphate + H+  (cytosol)

40. 3-keto-L-gulonate 6-phosphate decarboxylase (KG6PDC), EC 4.1.1.85
   3-keto-L-gulonate-6-phosphate + H+ => CO2 + L-Xylulose 5-phosphate  (cytosol)

41. L-xylulose 5-phosphate 3-epimerase (X5PL3E), EC 5.-.-.-, 5.1.3.22
   L-Xylulose 5-phosphate => L-Ribulose 5-phosphate  (cytosol)

42. 6-phospho-beta-glucosidase (BGLA1)
   6-Phospho-beta-D-glucosyl-(1,4)-D-glucose + H2O => D-Glucose 6-phosphate + D-Glucose  (cytosol)
   Genes: k141_361_2

43. 3,5-cyclic-nucleotide phosphodiesterase (CDGUNPD)
   Cyclic diguanosine monophosphate + H2O => 5-Phosphoguanylyl(3->5)guanosine + H+  (cytosol)
   Genes: k141_193_1 or k141_458_31

44. Cytidine hydrolase (CYTDH), EC 3.2.2.3, 3.2.2.8
   Cytidine + H2O => Cytosine + D-Ribose  (cytosol)
   Genes: k141_13_1 or k141_270_17

45. Diacetylchitobiose-6-phosphate hydrolase (DC6PH)
   Diacetylchitobiose-6-phosphate + H2O => N-Acetyl-D-glucosamine 6-phosphate + N-Acetyl-D-glucosamine  (cytosol)

46. 2,5-diketo-D-gluconate reductase (DKGLCNR1)
   2,5-diketo-D-gluconate + H+ + Nicotinamide adenine dinucleotide phosphate - reduced => 2-Dehydro-L-gulonate + Nicotinamide adenine dinucleotide phosphate  (cytosol)
   Genes: k141_107_1 or k141_163_8

47. 2-dehydro-L-gulonate reductase (NADH) (2DGULRx)
   2-Dehydro-L-gulonate + H+ + Nicotinamide adenine dinucleotide - reduced => L-Idonate + Nicotinamide adenine dinucleotide  (cytosol)
   Genes: k141_584_2

48. 2-dehydro-L-gulonate reductase (NADPH) (2DGULRy)
   2-Dehydro-L-gulonate + H+ + Nicotinamide adenine dinucleotide phosphate - reduced => L-Idonate + Nicotinamide adenine dinucleotide phosphate  (cytosol)
   Genes: k141_584_2

49. 2,5-diketo-D-gluconate reductase (NADH) (DKGLCNR2x)
   2,5-diketo-D-gluconate + H+ + Nicotinamide adenine dinucleotide - reduced => 5-Dehydro-D-gluconate + Nicotinamide adenine dinucleotide  (cytosol)
   Genes: k141_584_2

50. 2,5-diketo-D-gluconate reductase (NADPH) (DKGLCNR2y), EC 1.1.1.215
   2,5-diketo-D-gluconate + H+ + Nicotinamide adenine dinucleotide phosphate - reduced => 5-Dehydro-D-gluconate + Nicotinamide adenine dinucleotide phosphate  (cytosol)
   Genes: k141_584_2

51. Deoxyribokinase (DRBK), EC 2.7.1.15
   ATP + Deoxyribose => 2-Deoxy-D-ribose 5-phosphate + ADP + H+  (cytosol)
   Genes: k141_270_14 or k141_270_24 or k141_530_22

52. Deoxyribose-phosphate aldolase (DRPA), EC 4.1.2.4
   2-Deoxy-D-ribose 5-phosphate => Acetaldehyde + Glyceraldehyde 3-phosphate  (cytosol)

53. Aldehyde dehydrogenase (acetaldehyde, NAD) (ALDD2x), EC 1.2.1.3, 1.2.1.5
   Acetaldehyde + H2O + Nicotinamide adenine dinucleotide => Acetate + 2 H+ + Nicotinamide adenine dinucleotide - reduced  (cytosol)
   Genes: k141_853_145

54. Aldehyde dehydrogenase (acetaldehyde, NADP) (ALDD2y), EC 1.2.1.-, 1.2.1.4, 1.2.1.5
   Acetaldehyde + H2O + Nicotinamide adenine dinucleotide phosphate => Acetate + 2 H+ + Nicotinamide adenine dinucleotide phosphate - reduced  (cytosol)
   Genes: k141_270_15 or k141_853_145

55. Glyceraldehyde-3-phosphate phosphatase (GAPP)
   Glyceraldehyde 3-phosphate + H2O => D-Glyceraldehyde + Phosphate  (cytosol)
   Genes: k141_853_65

56. Alcohol dehydrogenase (glycerol) (ALCD19), EC 1.1.1.21, 1.1.1.72
   D-Glyceraldehyde + H+ + Nicotinamide adenine dinucleotide - reduced <=> Glycerol + Nicotinamide adenine dinucleotide  (cytosol)
   Genes: k141_264_97 or k141_270_15 or k141_457_51 or k141_853_110

57. Glycerol dehydrogenase (GLYCDx), EC 1.1.1.6
   Glycerol + Nicotinamide adenine dinucleotide => Dihydroxyacetone + H+ + Nicotinamide adenine dinucleotide - reduced  (cytosol)
   Genes: k141_270_15

58. Dihydroxyacetone phosphotransferase (DHAPT), EC 2.7.1.121
   Dihydroxyacetone + Phosphoenolpyruvate => Dihydroxyacetone phosphate + Pyruvate  (cytosol)
   Genes: k141_303_49 or (k141_303_48 and k141_303_49)

59. Alkaline phosphatase (ALKP), EC 3.1.3.1, 3.1.3.2
   Dihydroxyacetone phosphate + H2O => Dihydroxyacetone + Phosphate  (cytosol)
   Genes: k141_458_56

60. L-fuculose 1-phosphate aldolase (FCLPA), EC 4.1.2.17
   L-Fuculose 1-phosphate <=> Dihydroxyacetone phosphate + L-Lactaldehyde  (cytosol)
   Genes: k141_163_25

61. Glycerol-3-phosphate dehydrogenase (NADP) (G3PD2), EC 1.1.1.94
   Glycerol 3-phosphate + Nicotinamide adenine dinucleotide phosphate <=> Dihydroxyacetone phosphate + H+ + Nicotinamide adenine dinucleotide phosphate - reduced  (cytosol)
   Genes: k141_303_95

62. Tagatose-bisphosphate aldolase (TGBPA), EC 4.1.2.40
   D-Tagatose 1,6-biphosphate <=> Dihydroxyacetone phosphate + Glyceraldehyde 3-phosphate  (cytosol)

63. Lactaldehyde dehydrogenase (LCADi), EC 1.2.1.22
   H2O + L-Lactaldehyde + Nicotinamide adenine dinucleotide => 2 H+ + L-Lactate + Nicotinamide adenine dinucleotide - reduced  (cytosol)
   Genes: k141_853_145

64. Glycerol kinase (GLYK), EC 2.7.1.30
   ATP + Glycerol => ADP + Glycerol 3-phosphate + H+  (cytosol)
   Genes: k141_107_2

65. Phosphopentomutase 2 (deoxyribose) (PPM2), EC 5.4.2.7
   2-Deoxy-D-ribose 1-phosphate <=> 2-Deoxy-D-ribose 5-phosphate  (cytosol)

66. D-fructose 1-phosphate phosphatase (F1PP)
   D-Fructose 1-phosphate + H2O => D-Fructose + Phosphate  (cytosol)
   Genes: k141_853_65

67. Beta-fructofuranosidase (FFSD), EC 3.2.1.26
   H2O + Sucrose 6-phosphate => D-Fructose + D-Glucose 6-phosphate  (cytosol)
   Genes: k141_164_23

68. Fructose-1-phosphate kinase (FRUK), EC 2.7.1.56
   ATP + D-Fructose 1-phosphate => ADP + D-Fructose 1,6-bisphosphate + H+  (cytosol)
   Genes: k141_389_3

69. A-galactosidase (melibiose) (GALS3), EC 3.2.1.22
   H2O + Melibiose => D-Galactose + D-Glucose  (cytosol)
   Genes: k141_529_8

70. Galactokinase (GALKr), EC 2.7.1.6
   ATP + D-Galactose <=> ADP + Alpha-D-Galactose 1-phosphate + H+  (cytosol)
   Genes: k141_699_19

71. UDPglucose--hexose-1-phosphate uridylyltransferase (UGLT), EC 2.7.7.12
   Alpha-D-Galactose 1-phosphate + UDPglucose <=> D-Glucose 1-phosphate + UDPgalactose  (cytosol)
   Genes: k141_699_18

72. Maltodextrin phosphorylase (maltopentaose) (MLTP1), EC 2.4.1.1
   Maltopentaose + Phosphate <=> D-Glucose 1-phosphate + Maltotetraose  (cytosol)
   Genes: k141_492_62

73. Maltodextrin phosphorylase (maltohexaose) (MLTP2), EC 2.4.1.1
   Maltohexaose + Phosphate <=> D-Glucose 1-phosphate + Maltopentaose  (cytosol)
   Genes: k141_492_62

74. Maltodextrin phosphorylase (maltoheptaose) (MLTP3), EC 2.4.1.1
   Maltoheptaose + Phosphate <=> D-Glucose 1-phosphate + Maltohexaose  (cytosol)
   Genes: k141_492_62

75. Amylomaltase (maltohexaose) (AMALT4), EC 2.4.1.25
   Maltose + Maltohexaose => D-Glucose + Maltoheptaose  (cytosol)
   Genes: k141_457_56 or k141_867_13

76. Maltodextrin glucosidase (maltoheptaose) (MLTG5), EC 3.2.1.20
   H2O + Maltoheptaose => D-Glucose + Maltohexaose  (cytosol)
   Genes: k141_462_62 or k141_529_14

77. Maltodextrin glucosidase (maltohexaose) (MLTG4), EC 3.2.1.20
   H2O + Maltohexaose => D-Glucose + Maltopentaose  (cytosol)
   Genes: k141_462_62 or k141_529_14

78. Amylomaltase (maltopentaose) (AMALT3), EC 2.4.1.25
   Maltose + Maltopentaose => D-Glucose + Maltohexaose  (cytosol)
   Genes: k141_457_56 or k141_867_13

79. Maltodextrin glucosidase (maltopentaose) (MLTG3), EC 3.2.1.20, 3.2.1.74
   H2O + Maltopentaose => D-Glucose + Maltotetraose  (cytosol)
   Genes: k141_462_62 or k141_529_14

80. Amylomaltase (maltotetraose) (AMALT2), EC 2.4.1.25
   Maltose + Maltotetraose => D-Glucose + Maltopentaose  (cytosol)
   Genes: k141_457_56 or k141_867_13

81. Maltodextrin glucosidase (maltotetraose) (MLTG2)
   H2O + Maltotetraose => D-Glucose + Maltotriose  (cytosol)
   Genes: k141_462_62 or k141_529_14

82. Amylomaltase (maltotriose) (AMALT1), EC 2.4.1.25
   Maltose + Maltotriose => D-Glucose + Maltotetraose  (cytosol)
   Genes: k141_457_56 or k141_867_13

83. Maltodextrin glucosidase (maltotriose) (MLTG1), EC 3.2.1.20
   H2O + Maltotriose => D-Glucose + Maltose  (cytosol)
   Genes: k141_164_70 or k141_462_62 or k141_529_14

84. Maltose trehalose isomerase (MTI), EC 5.4.99.16
   Trehalose <=> Maltose  (cytosol)
   Genes: k141_191_2 or k141_529_14

85. UDPglucose 4-epimerase (UDPG4E), EC 5.1.3.2
   UDPglucose <=> UDPgalactose  (cytosol)
   Genes: k141_264_126 or k141_264_99

86. Galactitol-1-phosphate dehydrogenase (GLTPD), EC 1.1.1.251
   Galactitol 1-phosphate + Nicotinamide adenine dinucleotide <=> H+ + Nicotinamide adenine dinucleotide - reduced + D-Tagatose 6-phosphate  (cytosol)
   Genes: k141_853_110

87. Phosphofructokinase (PFK_2), EC 2.7.1.11, 2.7.1.144, 2.7.1.56
   ATP + D-Tagatose 6-phosphate => ADP + H+ + D-Tagatose 1,6-biphosphate  (cytosol)
   Genes: k141_389_3

88. 3-hydroxyadipyl-CoA dehydrogenase (NAD+) (HADPCOADH3), EC 1.1.1.157, 1.1.1.35
   (3S)-3-Hydroxyadipyl-CoA + Nicotinamide adenine dinucleotide <=> H+ + Nicotinamide adenine dinucleotide - reduced + 3-Oxoadipyl-CoA  (cytosol)
   Genes: k141_164_69

89. Hydroxypyruvate reductase (NADH) (HPYRRx), EC 1.1.1.26, 1.1.1.29, 1.1.1.81
   H+ + Hydroxypyruvate + Nicotinamide adenine dinucleotide - reduced => (R)-Glycerate + Nicotinamide adenine dinucleotide  (cytosol)
   Genes: k141_107_17 or k141_107_22 or k141_457_59 or k141_584_2

90. Hydroxypyruvate reductase (NADPH) (HPYRRy), EC 1.1.1.79, 1.1.1.81
   H+ + Hydroxypyruvate + Nicotinamide adenine dinucleotide phosphate - reduced => (R)-Glycerate + Nicotinamide adenine dinucleotide phosphate  (cytosol)
   Genes: k141_107_22 or k141_584_2

91. Acetyl-CoA:hexanoate-CoA transferase (HXCT), EC 2.8.3.8
   Acetyl-CoA + Hexanoate (n-C6:0) => Acetate + Hexanoyl-CoA (n-C6:0CoA)  (cytosol)

92. Myo-Inositol:oxygen oxidoreductase (INOSTO), EC 1.13.99.1
   Myo-Inositol + O2 <=> D-Glucuronate + H2O + H+  (cytosol)

93. B-galactosidase (LACZ), EC 3.2.1.108, 3.2.1.23
   H2O + Lactose => D-Galactose + D-Glucose  (cytosol)
   Genes: k141_270_28 or k141_664_1 or k141_853_190

94. B-galactosidase (LACZpp), EC 3.2.1.108, 3.2.1.23
   H2O + Lactose => D-Galactose + D-Glucose  (periplasm)
   Genes: k141_264_6

95. Malate decarboxylating oxidoreductase (decarboxylating) (MALDDH), EC 1.1.1.83
   D-Malate + Nicotinamide adenine dinucleotide => CO2 + Nicotinamide adenine dinucleotide - reduced + Pyruvate  (cytosol)
   Genes: k141_699_11

96. 3-Methylbutanoyl-CoA:(acceptor) 2,3-oxidoreductase (MBCOAi), EC 1.3.8.4, 1.3.8.7, 1.3.99.10
   Flavin adenine dinucleotide oxidized + Isovaleryl-CoA <=> 3-Methylbut-2-enoyl-CoA + Flavin adenine dinucleotide reduced  (cytosol)

97. 2-methylcitrate dehydratase (MCITD), EC 4.2.1.79
   2-Methylcitrate => Cis-2-Methylaconitate + H2O  (cytosol)

98. 2-methylisocitrate dehydratase (MICITDr), EC 4.2.1.99
   Cis-2-Methylaconitate + H2O <=> Methylisocitrate  (cytosol)
   Genes: k141_358_53

99. Methylmalonyl-CoA decarboxylase (MMCD), EC 4.1.1.41, 4.1.1.9
   H+ + (S)-Methylmalonyl-CoA => CO2 + Propanoyl-CoA  (cytosol)
   Genes: k141_16_9

100. Phosphate acetyltransferase (PTA2), EC 2.3.1.222, 2.3.1.8
   Phosphate + Propanoyl-CoA => Coenzyme A + Propanoyl phosphate  (cytosol)
   Genes: k141_664_7

101. 2-Oxobutanoate formate lyase (OBTFL), EC 2.3.1.54
   2-Oxobutanoate + Coenzyme A => Formate + Propanoyl-CoA  (cytosol)
   Genes: k141_462_13 or k141_506_3 or (k141_462_13 and k141_462_14) or (k141_506_2 and k141_506_3)

102. Phosphoglycolate phosphatase (PGLYCP), EC 3.1.3.18
   2-Phosphoglycolate + H2O => Glycolate + Phosphate  (cytosol)
   Genes: k141_270_16 or k141_867_28

103. Phosphomannomutase (PMANM), EC 5.4.2.8
   D-Mannose 1-phosphate <=> D-Mannose 6-phosphate  (cytosol)
   Genes: k141_264_139 or k141_304_19 or k141_736_14

104. Mannose 6-phosphate phosphatase (MN6PP)
   H2O + D-Mannose 6-phosphate => D-Mannose + Phosphate  (cytosol)
   Genes: k141_853_65

105. Hexokinase (D-mannose:ATP) (HEX4), EC 2.7.1.1, 2.7.1.7
   ATP + D-Mannose => ADP + H+ + D-Mannose 6-phosphate  (cytosol)
   Genes: k141_264_80 or k141_358_107

106. Propane-1,2-diol:NADP+ 1-oxidoreductase (PPDOy), EC 1.1.1
   H+ + D-Lactaldehyde + Nicotinamide adenine dinucleotide phosphate - reduced => (R)-Propane-1,2-diol + Nicotinamide adenine dinucleotide phosphate  (cytosol)
   Genes: k141_107_1

107. Ribulose-5-Phosphate Phosphatase (RU5PP)
   H2O + D-Ribulose 5-phosphate => Phosphate + D-Ribulose  (cytosol)
   Genes: k141_853_65

108. Sucrose hydrolyzing enzyme (SUCR), EC 2.4.1.10, 2.4.1.4, 2.4.1.9, 3.2.1.10, 3.2.1.20, 3.2.1.26, 3.2.1.48
   H2O + Sucrose => D-Fructose + D-Glucose  (cytosol)
   Genes: k141_164_23 or k141_529_14

109. Trehalose-6-phosphate hydrolase (TRE6PH), EC 3.2.1.122, 3.2.1.93
   H2O + Alpha,alpha'-Trehalose 6-phosphate => D-Glucose 6-phosphate + D-Glucose  (cytosol)
   Genes: k141_529_14

110. Uridine hydrolase (URIH), EC 3.2.2.3
   H2O + Uridine => D-Ribose + Uracil  (cytosol)
   Genes: k141_13_1 or k141_270_17

111. Xylose isomerase (XYLI1), EC 5.3.1.5
   D-Xylose <=> D-Xylulose  (cytosol)
   Genes: k141_264_67

112. Xylulokinase (XYLK), EC 2.7.1.17
   ATP + D-Xylulose => ADP + H+ + D-Xylulose 5-phosphate  (cytosol)
   Genes: k141_107_2 or k141_163_26 or k141_264_53

113. Gamma-glutamyl-gamma aminobutyric acid dehydrogenase (GGGABADr), EC 1.2.1.-
   Gamma-glutamyl-gamma-butyraldehyde + H2O + Nicotinamide adenine dinucleotide phosphate <=> Gamma-glutamyl-gamma aminobutyric acid + 2 H+ + Nicotinamide adenine dinucleotide phosphate - reduced  (cytosol)

114. Gamma-glutamyl-gamma-aminobutyric acid hydrolase (GGGABAH), EC 3.5.1.94
   Gamma-glutamyl-gamma aminobutyric acid + H2O => 4-Aminobutanoate + L-Glutamate  (cytosol)
   Genes: k141_163_23

115. Gamma glutamyl putrescine synthase (GGPTRCS), EC 6.3.1.11
   ATP + L-Glutamate + Putrescine => ADP + Gamma-glutamyl-putrescine + H+ + Phosphate  (cytosol)
   Genes: k141_107_11

116. Gamma glutamyl putrescine oxidase (GGPTRCO)
   Gamma-glutamyl-putrescine + H2O + O2 => Gamma-glutamyl-gamma-butyraldehyde + Hydrogen peroxide + Ammonium  (cytosol)

Genes: k141_303_50, k141_270_15, k141_303_119, k141_584_2, k141_515_31, k141_361_2, k141_736_18, k141_13_1, k141_270_17, k141_303_143, k141_358_104, k141_264_97, k141_457_51, k141_853_110, k141_853_145, k141_458_56, k141_457_56, k141_867_13, k141_264_52, k141_264_80, k141_163_24, k141_193_1, k141_458_31, k141_303_49, k141_303_48, k141_107_1, k141_163_8, k141_270_14, k141_270_24, k141_530_22, k141_853_65, k141_163_25, k141_164_23, k141_389_3, k141_303_95, k141_358_105, k141_699_19, k141_529_8, k141_163_23, k141_107_11, k141_107_2, k141_163_26, k141_492_44, k141_867_28, k141_164_69, k141_358_107, k141_264_78, k141_270_18, k141_358_109, k141_107_17, k141_107_22, k141_457_59, k141_270_28, k141_664_1, k141_853_190, k141_264_6, k141_699_11, k141_174_57, k141_306_31, k141_358_53, k141_164_70, k141_462_62, k141_529_14, k141_492_62, k141_16_9, k141_191_2, k141_462_13, k141_506_3, k141_462_14, k141_506_2, k141_270_16, k141_264_139, k141_428_2, k141_736_14, k141_304_19, k141_664_6, k141_664_7, k141_853_204, k141_264_126, k141_264_99, k141_699_18, k141_264_67, k141_264_53